L-leucine degradation IV (Stickland reaction) in an organism or community that the file does not name
Subsystem of R_gnavus (DriesClose/Validation-PaRMMoSaHN), a genome-scale metabolic model of an organism or community that the file does not name. It holds 4 reactions and 2 genes.

1. L-Leucine:2-oxoglutarate aminotransferase, EC 2.6.1.42
   2-Oxoglutarate + L-Leucine ⇌ L-Glutamate + 4MOP  (cytosol)
   Genes: BPNJPA_04765
   KEGG R01090; MetaNetX MNXR96229

2. L-Valine:2-oxoglutarate aminotransferase, EC 2.6.1.42
   2-Oxoglutarate + L-Valine ⇌ L-Glutamate + 3-Methyl-2-oxobutanoate  (cytosol)
   Genes: BPNJPA_04765
   KEGG R01214; MetaNetX MNXR96230

3. L-Isoleucine:2-oxoglutarate aminotransferase, EC 2.6.1.42
   2-Oxoglutarate + L-Isoleucine ⇌ L-Glutamate + 3MOP  (cytosol)
   Genes: BPNJPA_04765
   KEGG R02199; MetaNetX MNXR96228

4. D-2-hydroxyacid dehydrogenase (NAD(+)), EC 1.1.1.345
   H+ + NADH + 4MOP → NAD + D-2-Hydroxyisocaproate  (cytosol)
   Genes: BPNJPA_10675